Urea cycle in Escherichia coli TW09098
Subsystem of AGORA2 Escherichia coli TW09098, a genome-scale metabolic model of Escherichia coli TW09098, version 2.01. It holds 7 reactions and 10 genes.

reaction | equation | compartment | EC | gene rule | PMID
ACGS: N-acetylglutamate synthase | Acetyl-CoA + L-glutamate -> N-acetyl-L-glutamate(2-) + CoA + H+ | cytosol | 2.3.1.1 | 1005519.3.3627_1.peg | -
ACODAr: Acetylornithine deacetylase, reversible | N(2)-acetyl-L-ornithine + H2O <-> Acetate + Ornithine | cytosol | 3.5.1.14, 3.5.1.16 | 1005519.3.1928.peg or 1005519.3.2363_10.peg or 1005519.3.3461.peg or 1005519.3.4172.peg | -
OCBT: ornithine carbamoyltransferase | Carbamoyl phosphate + Ornithine <-> L-citrulline + H+ + phosphate | cytosol | 2.1.3.3 | 1005519.3.5218_21.peg | -
ORNDC: Ornithine Decarboxylase | H+ + Ornithine -> CO2 + Putrescine | cytosol | 4.1.1.17 | ECTW09098_RS07585 or ECTW09098_RS21455 | -
SPMS: Spermidine Synthase | S-Adenosylmethioninamine + Putrescine -> 5-Methylthioadenosine + H+ + Spermidine | cytosol | 2.5.1.16 | ECTW09098_RS24345 | -
AGPR: N-acetyl-g-glutamyl-phosphate reductase | 2-acetamido-5-oxopentanoate + NADP+ + phosphate <-> N-acetyl-L-gamma-glutamyl phosphate(3-) + H+ + NADPH | cytosol | 1.2.1.38 | 1005519.3.4899.peg | -
G5SADs: L-Glutamate 5-Semialdehyde Dehydratase (Spontaneous) | L-Glutamate 5-semialdehyde -> 1-Pyrroline-5-carboxylate + H2O + H+ | cytosol | - | - | -